Pathway: 2-Oxocarboxylic acid metabolism - Pontibacter korlensis
KEGG pathway pko01210
Organism: Pontibacter korlensis (Prokaryotes > Bacteria > Bacteroidota > Pontibacter)
Projected from a reference pathway through KEGG orthologs, so not all of it need apply to this organism.
Class: Pathway map

2-Oxocarboxylic acids, also called 2-oxo acids and alpha-keto acids, are the most elementary set of metabolites that includes pyruvate (2-oxopropanoate), 2-oxobutanoate, oxaloacetate (2-oxosuccinate) and 2-oxoglutarate. This diagram illustrates the architecture of chain extension and modification reaction modules for 2-oxocarboxylic acids. The chain extension module RM001 is a tricarboxylic pathway where acetyl-CoA derived carbon is used to extend the chain length by one. The chain modification modules RM002 (including RM032) and RM033, together with a reductive amination step (RC00006 or RC00036), generate basic and branched-chain amino acids, respectively. The modification module RM030 is used in the biosynthesis of glucosinolates, a class of plant secondary metabolites, for conversion to oxime followed by addition of thio-glucose moiety. Furthermore, the chain extension from 2-oxoadipate to 2-oxosuberate is followed by coenzyme B biosynthesis in methonogenic archaea.

Citrate cycle, first carbon oxidation, oxaloacetate => 2-oxoglutarate (module M00010, complete in this genome)
Step 1: Oxaloacetate + Acetyl-CoA => Citrate. Citrate + CoA <=> Acetyl-CoA + H2O + Oxaloacetate (R00351, EC 2.3.3.1). Catalysed by citrate synthase: gltA (PKOR_15165).
Step 2: Citrate => Isocitrate. Citrate <=> cis-Aconitate + H2O (R01325, EC 4.2.1.3). Catalysed by aconitate hydratase A / 2-methylisocitrate dehydratase: PKOR_21945. Then: Isocitrate <=> cis-Aconitate + H2O (R01900, EC 4.2.1.3). Catalysed by aconitate hydratase A / 2-methylisocitrate dehydratase: PKOR_21945. Alternatively: Citrate <=> Isocitrate (R01324, EC 4.2.1.3). Catalysed by aconitate hydratase A / 2-methylisocitrate dehydratase: PKOR_21945.
Step 3: Isocitrate => 2-Oxoglutarate. Isocitrate + NADP+ <=> Oxalosuccinate + NADPH + H+ (R01899, EC 1.1.1.42). Catalysed by isocitrate dehydrogenase: PKOR_03480. Then: Oxalosuccinate <=> 2-Oxoglutarate + CO2 (R00268, EC 1.1.1.42). Catalysed by isocitrate dehydrogenase: PKOR_03480. Alternatively: Isocitrate + NADP+ <=> 2-Oxoglutarate + CO2 + NADPH + H+ (R00267, EC 1.1.1.42). Catalysed by isocitrate dehydrogenase: PKOR_03480. Alternatively: Isocitrate + NAD+ <=> 2-Oxoglutarate + CO2 + NADH + H+ (R00709, EC 1.1.1.41). Catalysed by isocitrate dehydrogenase (NAD+): PKOR_06835.

Valine/isoleucine biosynthesis, pyruvate => valine / 2-oxobutanoate => isoleucine (module M00019, partly present)
Step 1: Pyruvate => (S)-2-Acetolactate. (S)-2-Acetolactate + CO2 <=> 2 Pyruvate (R00226, EC 2.2.1.6). Catalysed by acetolactate synthase I/II/III large subunit: PKOR_13895; acetolactate synthase I/III small subunit: PKOR_13900.
Step 2: (S)-2-Acetolactate <=> 3-Hydroxy-3-methyl-2-oxobutanoic acid (R05071, EC 1.1.1.86). Catalysed by ketol-acid reductoisomerase: PKOR_13905.
Step 3: 3-Hydroxy-3-methyl-2-oxobutanoic acid => (R)-2,3-Dihydroxy-3-methylbutanoate. (R)-2,3-Dihydroxy-3-methylbutanoate + NADP+ <=> 3-Hydroxy-3-methyl-2-oxobutanoic acid + NADPH + H+ (R04440, EC 1.1.1.86). Catalysed by ketol-acid reductoisomerase: PKOR_13905.
Alternative to steps 2-3: (S)-2-Acetolactate => (R)-2,3-Dihydroxy-3-methylbutanoate. (R)-2,3-Dihydroxy-3-methylbutanoate + NADP+ <=> (S)-2-Acetolactate + NADPH + H+ (R04439, EC 1.1.1.86). Catalysed by ketol-acid reductoisomerase: PKOR_13905.
Step 4: (R)-2,3-Dihydroxy-3-methylbutanoate => 3-Methyl-2-oxobutanoic acid. Reaction R04441. No gene is listed for this step.
Step 5: 3-Methyl-2-oxobutanoic acid <=> L-Valine. L-Valine + 2-Oxoglutarate <=> 3-Methyl-2-oxobutanoic acid + L-Glutamate (R01214, EC 2.6.1.42). Catalysed by branched-chain amino acid aminotransferase: PKOR_10025, PKOR_13880, PKOR_13885.
Step 6: New starting compound: 2-Oxobutanoate => (S)-2-Aceto-2-hydroxybutanoate. Pyruvate + 2-Oxobutanoate <=> (S)-2-Aceto-2-hydroxybutanoate + CO2 (R08648, EC 2.2.1.6). Catalysed by acetolactate synthase I/II/III large subunit: PKOR_13895; acetolactate synthase I/III small subunit: PKOR_13900.
Step 7: (S)-2-Aceto-2-hydroxybutanoate <=> (R)-3-Hydroxy-3-methyl-2-oxopentanoate (R05069, EC 1.1.1.86). Catalysed by ketol-acid reductoisomerase: PKOR_13905.
Step 8: (R)-3-Hydroxy-3-methyl-2-oxopentanoate => (R)-2,3-Dihydroxy-3-methylpentanoate. (R)-2,3-Dihydroxy-3-methylpentanoate + NADP+ <=> (R)-3-Hydroxy-3-methyl-2-oxopentanoate + NADPH + H+ (R05068, EC 1.1.1.86). Catalysed by ketol-acid reductoisomerase: PKOR_13905.
Step 9: (R)-2,3-Dihydroxy-3-methylpentanoate => (S)-3-Methyl-2-oxopentanoic acid. Reaction R05070. No gene is listed for this step.
Step 10: (S)-3-Methyl-2-oxopentanoic acid <=> L-Isoleucine. L-Isoleucine + 2-Oxoglutarate <=> (S)-3-Methyl-2-oxopentanoic acid + L-Glutamate (R02199, EC 2.6.1.42). Catalysed by branched-chain amino acid aminotransferase: PKOR_10025, PKOR_13880, PKOR_13885.

Ornithine biosynthesis, glutamate => ornithine (module M00028, partly present)
Step 1: L-Glutamate => N-Acetyl-L-glutamate. Reaction R00259. No gene is listed for this step.
Step 2: N-Acetyl-L-glutamate => N-Acetyl-L-glutamate 5-phosphate. ATP + N-Acetyl-L-glutamate <=> ADP + N-Acetyl-L-glutamate 5-phosphate (R02649, EC 2.7.2.8). Catalysed by acetylglutamate kinase: PKOR_17820.
Step 3: N-Acetyl-L-glutamate 5-phosphate => N-Acetyl-L-glutamate 5-semialdehyde. N-Acetyl-L-glutamate 5-semialdehyde + Orthophosphate + NADP+ <=> N-Acetyl-L-glutamate 5-phosphate + NADPH + H+ (R03443, EC 1.2.1.38). Catalysed by N-acetyl-gamma-glutamyl-phosphate reductase: PKOR_17805.
Step 4: N-Acetyl-L-glutamate 5-semialdehyde => N-Acetylornithine. N-Acetylornithine + 2-Oxoglutarate <=> N-Acetyl-L-glutamate 5-semialdehyde + L-Glutamate (R02283, EC 2.6.1.11). Catalysed by acetylornithine/N-succinyldiaminopimelate aminotransferase: PKOR_17810.
Step 5: N-Acetylornithine => L-Ornithine. N-Acetylornithine + H2O <=> Acetate + L-Ornithine (R00669, EC 3.5.1.16). Catalysed by acetylornithine deacetylase: PKOR_17830.

Isoleucine biosynthesis, pyruvate => 2-oxobutanoate (module M00535, partly present)
Step 1: Pyruvate => (R)-2-Methylmalate. Reaction R07399. No gene is listed for this step.
Step 2: (R)-2-Methylmalate => 2-Methylmaleate. (R)-2-Methylmalate <=> 2-Methylmaleate + H2O (R03896, EC 4.2.1.35). Catalysed by 3-isopropylmalate/(R)-2-methylmalate dehydratase large subunit: PKOR_17055; 3-isopropylmalate/(R)-2-methylmalate dehydratase small subunit: PKOR_17060.
Step 3: 2-Methylmaleate => D-erythro-3-Methylmalate. 2-Methylmaleate + H2O <=> D-erythro-3-Methylmalate (R03898, EC 4.2.1.35). Catalysed by 3-isopropylmalate/(R)-2-methylmalate dehydratase large subunit: PKOR_17055; 3-isopropylmalate/(R)-2-methylmalate dehydratase small subunit: PKOR_17060.
Step 4: D-erythro-3-Methylmalate => 2-Oxobutanoate. 2-Oxobutanoate + CO2 + NADH + H+ <=> D-erythro-3-Methylmalate + NAD+ (R00994, EC 1.1.1.85). Catalysed by 3-isopropylmalate dehydrogenase: PKOR_17065.

Leucine biosynthesis, 2-oxoisovalerate => 2-oxoisocaproate (module M00432, partly present)
Step 1: 3-Methyl-2-oxobutanoic acid + Acetyl-CoA => alpha-Isopropylmalate. Reaction R01213. No gene is listed for this step.
Step 2: alpha-Isopropylmalate => (2R,3S)-3-Isopropylmalate. alpha-Isopropylmalate <=> 2-Isopropylmaleate + H2O (R03968, EC 4.2.1.33). Catalysed by 3-isopropylmalate/(R)-2-methylmalate dehydratase large subunit: PKOR_17055; 3-isopropylmalate/(R)-2-methylmalate dehydratase small subunit: PKOR_17060. Then: (2R,3S)-3-Isopropylmalate <=> 2-Isopropylmaleate + H2O (R04001, EC 4.2.1.33). Catalysed by 3-isopropylmalate/(R)-2-methylmalate dehydratase large subunit: PKOR_17055; 3-isopropylmalate/(R)-2-methylmalate dehydratase small subunit: PKOR_17060.
Step 3: (2R,3S)-3-Isopropylmalate => 4-Methyl-2-oxopentanoate. (2R,3S)-3-Isopropylmalate + NAD+ <=> (2S)-2-Isopropyl-3-oxosuccinate + NADH + H+ (R04426, EC 1.1.1.85). Catalysed by 3-isopropylmalate dehydrogenase: PKOR_17065. Then: 4-Methyl-2-oxopentanoate + CO2 <=> (2S)-2-Isopropyl-3-oxosuccinate (R01652). Non-enzymatic.

Further reactions
L-Aspartate => 4-Phospho-L-aspartate. ATP + L-Aspartate <=> ADP + 4-Phospho-L-aspartate (R00480, EC 2.7.2.4). Catalysed by aspartate kinase: PKOR_10265, PKOR_12740.
4-Phospho-L-aspartate => L-Aspartate 4-semialdehyde. L-Aspartate 4-semialdehyde + Orthophosphate + NADP+ <=> 4-Phospho-L-aspartate + NADPH + H+ (R02291, EC 1.2.1.11). Catalysed by aspartate-semialdehyde dehydrogenase: PKOR_07965.
2-Oxoglutarate <=> L-Glutamate. L-Alanine + 2-Oxoglutarate <=> Pyruvate + L-Glutamate (R00258, EC 2.6.1.2). Catalysed by alanine-synthesizing transaminase: PKOR_18005.
Links 2-Oxoglutarate + L-Phenylalanine and L-Glutamate + Phenylpyruvate. L-Phenylalanine + 2-Oxoglutarate <=> Phenylpyruvate + L-Glutamate (R00694, EC 2.6.1.1). Catalysed by aspartate aminotransferase: PKOR_05390, PKOR_10815, PKOR_17695.
Links 2-Oxoglutarate + L-Tyrosine and L-Glutamate + 3-(4-Hydroxyphenyl)pyruvate. L-Tyrosine + 2-Oxoglutarate <=> 3-(4-Hydroxyphenyl)pyruvate + L-Glutamate (R00734, EC 2.6.1.1). Catalysed by aspartate aminotransferase: PKOR_05390, PKOR_10815, PKOR_17695.
2-Oxoglutarate => Succinyl-CoA. 2-Oxoglutarate + CoA + NAD+ <=> Succinyl-CoA + CO2 + NADH + H+ (R08549, EC 1.2.1.105). Catalysed by 2-oxoglutarate dehydrogenase E1 component: PKOR_07590; dihydrolipoyl dehydrogenase: PKOR_07600, PKOR_12505, PKOR_22555; 2-oxoglutarate dehydrogenase E2 component (dihydrolipoamide succinyltransferase): PKOR_00995, PKOR_07595.
2-Oxoadipate => Glutaryl-CoA. 2-Oxoadipate + CoA + NAD+ <=> Glutaryl-CoA + CO2 + NADH + H+ (R01933, EC 1.2.1.-). Catalysed by dihydrolipoyl dehydrogenase: PKOR_07600, PKOR_12505, PKOR_22555; 2-oxoglutarate dehydrogenase E2 component (dihydrolipoamide succinyltransferase): PKOR_00995, PKOR_07595.
Pyruvate => Acetyl-CoA. Pyruvate + CoA + NAD+ <=> Acetyl-CoA + CO2 + NADH + H+ (R00209, EC 1.2.1.104). Catalysed by pyruvate dehydrogenase E1 component subunit alpha: PKOR_03220, PKOR_06540; pyruvate dehydrogenase E1 component subunit beta: PKOR_16810; pyruvate dehydrogenase E1 component: PKOR_22545; dihydrolipoyl dehydrogenase: PKOR_07600, PKOR_12505, PKOR_22555; pyruvate dehydrogenase E2 component (dihydrolipoyllysine-residue acetyltransferase): PKOR_21100, PKOR_22550.
3-Methyl-2-oxobutanoic acid => 2-Methylpropanoyl-CoA. 3-Methyl-2-oxobutanoic acid + CoA + NAD+ <=> 2-Methylpropanoyl-CoA + CO2 + NADH + H+ (R01210, EC 1.2.1.25). Catalysed by dihydrolipoyl dehydrogenase: PKOR_07600, PKOR_12505, PKOR_22555; 2-oxoisovalerate dehydrogenase E1 component: PKOR_07455, PKOR_18320.
2-Oxobutanoate <=> (S)-2-Aminobutanoate. (S)-2-Aminobutanoate + 2-Oxoglutarate <=> 2-Oxobutanoate + L-Glutamate (R10991, EC 2.6.1.42). Catalysed by branched-chain amino acid aminotransferase: PKOR_10025, PKOR_13880, PKOR_13885.
(S)-3-Methyl-2-oxopentanoic acid => (S)-2-Methylbutanoyl-CoA. (S)-3-Methyl-2-oxopentanoic acid + CoA + NAD+ <=> (S)-2-Methylbutanoyl-CoA + CO2 + NADH + H+ (R03171, EC 1.2.1.25). Catalysed by dihydrolipoyl dehydrogenase: PKOR_07600, PKOR_12505, PKOR_22555; 2-oxoisovalerate dehydrogenase E1 component: PKOR_07455, PKOR_18320.
Oxaloacetate <=> L-Aspartate. L-Aspartate + 2-Oxoglutarate <=> Oxaloacetate + L-Glutamate (R00355, EC 2.6.1.1). Catalysed by aspartate aminotransferase: PKOR_05390, PKOR_10815, PKOR_17695.
alpha-Isopropylmalate => (2R,3S)-3-Isopropylmalate. (2R,3S)-3-Isopropylmalate <=> alpha-Isopropylmalate (R10170, EC 4.2.1.33). Catalysed by 3-isopropylmalate/(R)-2-methylmalate dehydratase large subunit: PKOR_17055; 3-isopropylmalate/(R)-2-methylmalate dehydratase small subunit: PKOR_17060.
(2R,3S)-3-Isopropylmalate => 4-Methyl-2-oxopentanoate. (2R,3S)-3-Isopropylmalate + NAD+ <=> 4-Methyl-2-oxopentanoate + CO2 + NADH + H+ (R10052, EC 1.1.1.85). Catalysed by 3-isopropylmalate dehydrogenase: PKOR_17065.
4-Methyl-2-oxopentanoate <=> L-Leucine. L-Leucine + 2-Oxoglutarate <=> 4-Methyl-2-oxopentanoate + L-Glutamate (R01090, EC 2.6.1.42). Catalysed by branched-chain amino acid aminotransferase: PKOR_10025, PKOR_13880, PKOR_13885.
4-Methyl-2-oxopentanoate => 3-Methylbutanoyl-CoA. 4-Methyl-2-oxopentanoate + CoA + NAD+ <=> 3-Methylbutanoyl-CoA + CO2 + NADH + H+ (R01651, EC 1.2.1.25). Catalysed by dihydrolipoyl dehydrogenase: PKOR_07600, PKOR_12505, PKOR_22555; 2-oxoisovalerate dehydrogenase E1 component: PKOR_07455, PKOR_18320.
2-(2'-Methylthio)ethylmalic acid <=> 3-(2'-Methylthio)ethylmalic acid (R08620, EC 4.2.1.170). Catalysed by 3-isopropylmalate/(R)-2-methylmalate dehydratase large subunit: PKOR_17055.
Links 2-Oxo-5-methylthiopentanoic acid and Homomethionine. 2-Oxo-5-methylthiopentanoic acid + L-Amino acid <=> Homomethionine + 2-Oxo acid (R08622, EC 2.6.1.-). Catalysed by branched-chain amino acid aminotransferase: PKOR_10025, PKOR_13880, PKOR_13885.
2-(3'-Methylthio)propylmalic acid <=> 3-(3'-Methylthio)propylmalic acid (R08624, EC 4.2.1.170). Catalysed by 3-isopropylmalate/(R)-2-methylmalate dehydratase large subunit: PKOR_17055.
Links 2-Oxo-6-methylthiohexanoic acid and Dihomomethionine. 2-Oxo-6-methylthiohexanoic acid + L-Amino acid <=> Dihomomethionine + 2-Oxo acid (R08626, EC 2.6.1.-). Catalysed by branched-chain amino acid aminotransferase: PKOR_10025, PKOR_13880, PKOR_13885.
2-(4'-Methylthio)butylmalic acid <=> 3-(4'-Methylthio)butylmalic acid (R08628, EC 4.2.1.170). Catalysed by 3-isopropylmalate/(R)-2-methylmalate dehydratase large subunit: PKOR_17055.
2-(5'-Methylthio)pentylmalic acid <=> 3-(5'-Methylthio)pentylmalic acid (R08634, EC 4.2.1.170). Catalysed by 3-isopropylmalate/(R)-2-methylmalate dehydratase large subunit: PKOR_17055.
2-(6'-Methylthio)hexylmalic acid <=> 3-(6'-Methylthio)hexylmalic acid (R08641, EC 4.2.1.170). Catalysed by 3-isopropylmalate/(R)-2-methylmalate dehydratase large subunit: PKOR_17055.
2-(7'-Methylthio)heptylmalic acid <=> 3-(7'-Methylthio)heptylmalic acid (R08645, EC 4.2.1.170). Catalysed by 3-isopropylmalate/(R)-2-methylmalate dehydratase large subunit: PKOR_17055.

Modules complete in this genome
Citrate cycle, first carbon oxidation, oxaloacetate => 2-oxoglutarate (M00010)
Citrate cycle, second carbon oxidation, 2-oxoglutarate => oxaloacetate (M00011)
Pyruvate oxidation, pyruvate => acetyl-CoA (M00307)

Related pathways
Citrate cycle (TCA cycle); Arginine biosynthesis; Alanine, aspartate and glutamate metabolism; Glycine, serine and threonine metabolism; Cysteine and methionine metabolism; Valine, leucine and isoleucine biosynthesis; Lysine biosynthesis; Lysine degradation; Pyruvate metabolism; Propanoate metabolism; Methane metabolism
